# De Novo Triacylglycerol Biosynthesis TG(a-21:0/18:0/i-16:0) (SMP0038089, PW038993)

Organism: Homo sapiens
Category: Metabolic

## Description
A triglyceride (TG, triacylglycerol, TAG, or triacylglyceride) is an ester derived from glycerol and three fatty acids. Triglycerides are the main constituents of body fat in humans and other animals, as well as vegetable fat. They are also present in the blood to enable the bidirectional transference of adipose fat and blood glucose from the liver, and are a major component of human skin oils. (Wikipedia) De novo biosynthesis of triglycerides is also known as the phosphatidic acid pathway, and it is mainly associated with the liver and adipose tissue. All membrane-localized enzymes are coloured dark green in the image. First, dihydroxyacetone phosphate (or glycerone phosphate) from glycolysis is used by the cytosolic enzyme glycerol-3-phosphate dehydrogenase [NAD(+)] to synthesize sn-glycerol 3-phosphate. Second, the mitochondrial outer membrane enzyme glycerol-3-phosphate acyltransferase esterifies an acyl-group to the sn-1 position of sn-glycerol 3-phosphate to form 1-acyl-sn-glycerol 3-phosphate (lysophosphatidic acid or LPA). The next three steps are localized to the endoplasmic reticulum membrane. The enzyme 1-acyl-sn-glycerol-3-phosphate acyltransferase converts LPA into phosphatidic acid (1,2-diacyl-sn-glycerol 3-phosphate) by esterifying an acyl-group to the sn-2 position of the glycerol backbone. Next, magnesium-dependent phosphatidate phosphatase catalyzes the conversion of phosphatidic acid into diacylglycerol. Last, the enzyme diacylglycerol O-acyltransferase synthesizes triacylglycerol from diacylglycerol and a fatty acyl-CoA.

## Reactions and transport
1. NADH + Dihydroxyacetone phosphate + Hydrogen Ion => NAD + Glycerol 3-phosphate; catalyst: Glycerol-3-phosphate dehydrogenase [NAD(+)], cytoplasmic (GPD1)
2. Anteisoheneicosanoyl-CoA + Glycerol 3-phosphate => Coenzyme A + LPA(a-21:0/0:0); catalyst: Glycerol-3-phosphate acyltransferase 1, mitochondrial (GPAM)
3. Stearoyl-CoA + LPA(a-21:0/0:0) => Coenzyme A + PA(a-21:0/18:0); catalyst: 1-acyl-sn-glycerol-3-phosphate acyltransferase alpha (AGPAT1)
4. Water + PA(a-21:0/18:0) => DG(a-21:0/18:0/0:0) + Phosphate; catalyst: Phosphatidate phosphatase LPIN1 (LPIN1)
5. DG(a-21:0/18:0/0:0) + Isohexadecanoyl-CoA => Coenzyme A + TG(a-21:0/18:0/i-16:0); catalyst: Diacylglycerol O-acyltransferase 1 (DGAT1)

## Linked pathways
Glycolysis via Dihydroxyacetone phosphate

## Proteins
Glycerol-3-phosphate acyltransferase 1, mitochondrial (GPAM, Q9HCL2); Glycerol-3-phosphate dehydrogenase [NAD(+)], cytoplasmic (GPD1, P21695); 1-acyl-sn-glycerol-3-phosphate acyltransferase alpha (AGPAT1, Q99943); Diacylglycerol O-acyltransferase 1 (DGAT1, O75907); Phosphatidate phosphatase LPIN1 (LPIN1, Q14693)

## Metabolites
Anteisoheneicosanoyl-CoA; Coenzyme A; DG(a-21:0/18:0/0:0); Dihydroxyacetone phosphate; Glycerol 3-phosphate; Hydrogen Ion; Isohexadecanoyl-CoA; LPA(a-21:0/0:0); NAD; NADH; PA(a-21:0/18:0); Phosphate; Stearoyl-CoA; TG(a-21:0/18:0/i-16:0); Water

## References
PMID 18238778, PMID 21873652, PMID 16214399, PMID 8944226, PMID 24549054, PMID 7772607, PMID 14702039, PMID 17974005